One subsystem of KBase model GCF_000973105.1, a genome-scale metabolic model of Zobellia galactanivorans: 20 reactions and 12 genes.
The model file names no subsystems; reactions are grouped by the subsystem or pathway that their identifiers have in BiGG, VMH, KEGG or MetaCyc, so a group may be only a fragment of its pathway.

1. (2S,3S)-3-hydroxy-2-methylbutanoyl-CoA:NAD+ oxidoreductase, EC 1.1.1.178, 1.1.1.35
   NAD + 2-methyl-3-hydroxy-butyryl-CoA <=> NADH + H+ + 2-Methylacetoacetyl-CoA  (cytosol)
   Genes: ZOBGAL_RS00475

2. acetyl-CoA:propanoyl-CoA 2-C-acetyltransferase, EC 2.3.1.16, 2.3.1.9
   Acetyl-CoA + Propionyl-CoA <=> CoA + 2-Methylacetoacetyl-CoA  (cytosol)
   Genes: ZOBGAL_RS00485

3. 2-methylpropanoyl-CoA:enzyme N6-(dihydrolipoyl)lysine S-(2-methylpropanoyl)transferase, EC 2.3.1.168
   Dihydrolipoamide + Isobutyryl-CoA <=> CoA + S-(2-Methylpropionyl)-dihydrolipoamide  (cytosol)
   Genes: ZOBGAL_RS02785

4. rxn07431, EC 1.2.4.4
   Lipoamide + 2-Methyl-1-hydroxypropyl-TPP <=> TPP + S-(2-Methylpropionyl)-dihydrolipoamide  (cytosol)
   Genes: ZOBGAL_RS20690 and ZOBGAL_RS21150

5. rxn07434, EC 1.2.4.4
   TPP + H+ + 3MOP => CO2 + 2-Methyl-1-hydroxybutyl-TPP  (cytosol)
   Genes: ZOBGAL_RS20690 and ZOBGAL_RS21150

6. rxn07435, EC 1.2.4.4
   Lipoamide + 2-Methyl-1-hydroxybutyl-TPP <=> TPP + S-(2-Methylbutanoyl)-dihydrolipoamide-E  (cytosol)
   Genes: ZOBGAL_RS20690 and ZOBGAL_RS21150

7. rxn07433, EC 1.2.4.4
   Lipoamide + 3-Methyl-1-hydroxybutyl-TPP <=> TPP + S-(3-Methylbutanoyl)-dihydrolipoamide-E  (cytosol)
   Genes: ZOBGAL_RS20690 and ZOBGAL_RS21150

8. rxn07430, EC 1.2.4.4
   TPP + H+ + 3-Methyl-2-oxobutanoate => CO2 + 2-Methyl-1-hydroxypropyl-TPP  (cytosol)
   Genes: ZOBGAL_RS20690 and ZOBGAL_RS21150

9. rxn07432, EC 1.2.4.4
   TPP + H+ + 4MOP <=> CO2 + 3-Methyl-1-hydroxybutyl-TPP  (cytosol)
   Genes: ZOBGAL_RS20690 and ZOBGAL_RS21150

10. 3-methylbutanoyl-CoA:enzyme N6-(dihydrolipoyl)lysine S-(3-methylbutanoyl)transferase, EC 2.3.1.168
   Dihydrolipoamide + Isovaleryl-CoA <=> CoA + S-(3-Methylbutanoyl)-dihydrolipoamide-E  (cytosol)
   Genes: ZOBGAL_RS02785

11. (S)-2-methylbutanoyl-CoA:enzyme N6-(dihydrolipoyl)lysine S-(2-methylbutanoyl)transferase, EC 2.3.1.168
   Dihydrolipoamide + 2-Methylbutyryl-CoA <=> CoA + S-(2-Methylbutanoyl)-dihydrolipoamide-E  (cytosol)
   Genes: ZOBGAL_RS02785

12. (S)-3-Hydroxy-3-methylglutaryl-CoA hydro-lyase (trans-3-methylglutaconyl-CoA-forming), EC 4.2.1.18
   HMG-CoA <=> H2O + 3-Methylglutaconyl-CoA  (cytosol)
   Genes: ZOBGAL_RS07330

13. 3-Methylcrotonoyl-CoA:carbon-dioxide ligase (ADP-forming), EC 6.4.1.4
   ATP + H2CO3 + Dimethylacryloyl-CoA <=> ADP + Phosphate + H+ + 3-Methylglutaconyl-CoA  (cytosol)
   Genes: ZOBGAL_RS18980

14. L-Isoleucine:2-oxoglutarate aminotransferase, EC 2.6.1.42
   2-Oxoglutarate + L-Isoleucine <=> L-Glutamate + 3MOP  (cytosol)
   Genes: ZOBGAL_RS13355

15. L-Valine:2-oxoglutarate aminotransferase, EC 2.6.1.42, 2.6.1.6
   2-Oxoglutarate + L-Valine <=> L-Glutamate + 3-Methyl-2-oxobutanoate  (cytosol)
   Genes: ZOBGAL_RS13355

16. L-Leucine:2-oxoglutarate aminotransferase, EC 2.6.1.42, 2.6.1.6, 2.6.1.67
   2-Oxoglutarate + L-Leucine <=> L-Glutamate + 4MOP  (cytosol)
   Genes: ZOBGAL_RS13355

17. (S)-3-Hydroxyisobutyryl-CoA hydro-lyase, EC 4.2.1.17
   H2O + Methacrylyl-CoA <=> (S)-3-Hydroxyisobutyryl-CoA  (cytosol)
   Genes: ZOBGAL_RS08870 and ZOBGAL_RS04925

18. (2S,3S)-3-Hydroxy-2-methylbutanoyl-CoA hydro-liase, EC 4.2.1.17
   2-methyl-3-hydroxy-butyryl-CoA <=> H2O + Tiglyl-CoA  (cytosol)
   Genes: (ZOBGAL_RS08870 and ZOBGAL_RS04925) or ZOBGAL_RS00475

19. (R)-Methylmalonyl-CoA CoA-carbonylmutase, EC 5.4.99.2
   L-methylmalonyl-CoA <=> Succinyl-CoA  (cytosol)
   Genes: ZOBGAL_RS05290 and ZOBGAL_RS05295

20. 3-Methylbutanoyl-CoA:(acceptor) 2,3-oxidoreductase, EC 1.3.8.4, 1.3.99.10, 1.3.99.3
   FADH2 + Dimethylacryloyl-CoA => FAD + H+ + Isovaleryl-CoA  (cytosol)

Subsystem: Valine, leucine and isoleucine degradation